AGORA2 Staphylococcus epidermidis NIHLM061: Alanine and aspartate metabolism
Organism: Staphylococcus epidermidis NIHLM061
8 reactions and 8 genes.

reaction | equation | compartment | EC | gene rule | PMID
L-alanine dehydrogenase | L-alanine + H2O + NAD+ -> H+ + NADH + Ammonium + Pyruvate | cytosol | 1.4.1.1 | 979204.3.433.peg | -
Alanine Racemase | L-alanine <-> D-alanine | cytosol | 5.1.1.1 | 979204.3.146.peg | -
D-alanine--D-alanine ligase (EC 6.3.2.4) | 2 D-alanine + ATP -> ADP + D-Alanyl-D-alanine + H+ + phosphate | cytosol | 6.3.2.4 | - | -
Argininosuccinate Lyase | N(omega)-(L-Arginino)succinate <-> L-arginine + Fumarate | cytosol | 4.3.2.1 | 979204.3.1164_26.peg or 979204.3.73_25.peg | -
Argininosuccinate Synthase | L-aspartate + ATP + L-citrulline -> AMP + N(omega)-(L-Arginino)succinate + H+ + Diphosphate | cytosol | 6.3.4.5 | 979204.3.1163_23.peg | -
Asparagine Synthase (Glutamine-Hydrolysing) | L-aspartate + ATP + L-glutamine + H2O -> AMP + L-asparagine + L-glutamate + H+ + Diphosphate | cytosol | 6.3.5.4 | - | -
L-Asparagine Amidohydrolase / Cyanoamino Acid Metabolism / Nitrogen Metabolism Ec:3.5.1.1 Ec:3.5.1.38 | L-asparagine + H2O -> L-aspartate + Ammonium | cytosol | 3.5.1.38 | 979204.3.646_15.peg | -
Aspartate Transaminase | 2-Oxoglutarate + L-aspartate <-> L-glutamate + Oxaloacetate | cytosol | 2.6.1.1 | 979204.3.272.peg or 979204.3.98.peg | -

Genes: 979204.3.433.peg, 979204.3.146.peg, 979204.3.1164_26.peg, 979204.3.73_25.peg, 979204.3.1163_23.peg, 979204.3.272.peg, 979204.3.98.peg, 979204.3.646_15.peg